TBE6-bin-02_model_KBase_model (celawson87/reverseEcology): Purine metabolism
Organism: an organism or community that the file does not name
48 reactions and 54 genes.
The model file names no subsystems; reactions are grouped by the subsystem or pathway that their identifiers have in BiGG, VMH, KEGG or MetaCyc, so a group may be only a fragment of its pathway.

1. 1-(5-Phospho-D-ribosyl)-5-amino-4-imidazolecarboxylate carboxy-lyase (rxn02938_c0), EC 4.1.1.21
   H+ + 5'-Phosphoribosyl-4-carboxy-5-aminoimidazole → CO2 + AIR  (cytosol_0)
   Genes: ((TBE6-bin-02.genome.CDS.4943) and (TBE6-bin-02.genome.CDS.4944)) or ((TBE6-bin-02.genome.CDS.4943)) or ((TBE6-bin-02.genome.CDS.4944))

2. 2 Formamido N1 5 phosphoribosylacetamidine cyclo ligase ADP forming (rxn02937_c0), EC 6.3.3.1
   ATP + 5'-Phosphoribosylformylglycinamidine ⇌ ADP + Phosphate + H+ + AIR  (cytosol_0)
   Genes: ((TBE6-bin-02.genome.CDS.4722)) or ((TBE6-bin-02.genome.CDS.4722))

3. 2 Deoxyguanosine 5 triphosphate oxydized thioredoxin 2 oxidoreductase (rxn05234_c0), EC 1.17.4.2
   GTP + trdrd → H2O + dGTP + trdox  (cytosol_0)
   Genes: TBE6-bin-02.genome.CDS.5780 or TBE6-bin-02.genome.CDS.5779

4. ATP dGDP phosphotransferase (rxn01353_c0), EC 2.7.4.6
   ATP + dGDP ⇌ ADP + dGTP  (cytosol_0)
   Genes: TBE6-bin-02.genome.CDS.4564

5. Adenosine ribohydrolase (rxn00927_c0), EC 3.2.2.1, 3.2.2.7, 3.2.2.8
   H2O + Adenosine ⇌ D-Ribose + Adenine  (cytosol_0)
   Genes: TBE6-bin-02.genome.CDS.5371

6. AMP diphosphate phospho D ribosyltransferase (rxn00139_c0), EC 2.4.2.7, 2.4.2.8
   PRPP + Adenine → PPi + AMP + H+  (cytosol_0)
   Genes: TBE6-bin-02.genome.CDS.3671

7. Adenosine phosphate alpha D ribosyltransferase (rxn01138_c0), EC 2.4.2.1
   Phosphate + Adenosine ⇌ Adenine + Ribose 1-phosphate  (cytosol_0)
   Genes: TBE6-bin-02.genome.CDS.3481 or TBE6-bin-02.genome.CDS.3169

8. Deoxyadenosine:orthophosphate ribosyltransferase (rxn01859_c0), EC 2.4.2.1
   Phosphate + Deoxyadenosine ⇌ Adenine + deoxyribose-1-phosphate  (cytosol_0)
   Genes: TBE6-bin-02.genome.CDS.3481 or TBE6-bin-02.genome.CDS.3169

9. Deoxyguanosine:orthophosphate ribosyltransferase (rxn01446_c0), EC 2.4.2.1, 2.4.2.4
   Phosphate + Deoxyguanosine ⇌ Guanine + deoxyribose-1-phosphate  (cytosol_0)
   Genes: TBE6-bin-02.genome.CDS.3169 or TBE6-bin-02.genome.CDS.3481

10. guanosine phosphate alpha D ribosyltransferase (rxn01548_c0), EC 2.4.2.1, 2.4.2.15
   Phosphate + Guanosine ⇌ Guanine + Ribose 1-phosphate  (cytosol_0)
   Genes: TBE6-bin-02.genome.CDS.3481 or TBE6-bin-02.genome.CDS.3169

11. GMP diphosphate 5 phospho alpha D ribosyltransferase (rxn00915_c0), EC 2.4.2.22, 2.4.2.7, 2.4.2.8
   PRPP + Guanine → PPi + H+ + GMP  (cytosol_0)
   Genes: TBE6-bin-02.genome.CDS.5821 or TBE6-bin-02.genome.CDS.3444

12. Guanosine 3',5'-cyclic phosphate 5'-nucleotidohydrolase (rxn00920_c0), EC 3.1.4.17, 3.1.4.35
   H2O + cGMP ⇌ H+ + GMP  (cytosol_0)
   Genes: TBE6-bin-02.genome.CDS.4627

13. Guanine aminohydrolase (rxn01225_c0), EC 3.5.4.3
   H2O + H+ + Guanine → NH3 + XAN  (cytosol_0)
   Genes: TBE6-bin-02.genome.CDS.6140 or TBE6-bin-02.genome.CDS.6139 or TBE6-bin-02.genome.CDS.4246

14. hypoxanthine NAD oxidoreductase (rxn01297_c0), EC 1.17.1.4
   H2O + NAD + HYXN ⇌ NADH + H+ + XAN  (cytosol_0)
   Genes: ((TBE6-bin-02.genome.CDS.5725 or TBE6-bin-02.genome.CDS.5722 or TBE6-bin-02.genome.CDS.5998)) or ((TBE6-bin-02.genome.CDS.5724 or TBE6-bin-02.genome.CDS.5723)) or ((TBE6-bin-02.genome.CDS.5723 or TBE6-bin-02.genome.CDS.5724))

15. xanthine:NAD+ oxidoreductase (rxn01522_c0), EC 1.1.1.204, 1.17.1.4
   H2O + NAD + XAN → NADH + H+ + Urate  (cytosol_0)
   Genes: (TBE6-bin-02.genome.CDS.5724 or TBE6-bin-02.genome.CDS.5723) and (TBE6-bin-02.genome.CDS.5998 or TBE6-bin-02.genome.CDS.5722 or TBE6-bin-02.genome.CDS.5725) and (TBE6-bin-02.genome.CDS.5723 or TBE6-bin-02.genome.CDS.5724)

16. urate 3 ribonucleoside phosphate D ribosyltransferase (rxn06205_c0), EC 2.4.2.16
   Phosphate + Urate-3-ribonucleoside ⇌ Urate + Ribose 1-phosphate  (cytosol_0)
   Genes: TBE6-bin-02.genome.CDS.5765

17. inosine phosphate alpha D ribosyltransferase (rxn01358_c0), EC 2.4.2.1, 2.4.2.15
   Phosphate + Inosine ⇌ HYXN + Ribose 1-phosphate  (cytosol_0)
   Genes: TBE6-bin-02.genome.CDS.3169 or TBE6-bin-02.genome.CDS.3481

18. IMP diphosphate phospho D ribosyltransferase (rxn00836_c0), EC 2.4.2.8
   PRPP + HYXN → PPi + H+ + IMP  (cytosol_0)
   Genes: TBE6-bin-02.genome.CDS.5821 or TBE6-bin-02.genome.CDS.3444

19. IMP:L-aspartate ligase (GDP-forming) (rxn00838_c0), EC 6.3.4.4
   GTP + L-Aspartate + IMP → Phosphate + GDP + 2 H+ + Adenylosuccinate  (cytosol_0)
   Genes: TBE6-bin-02.genome.CDS.4133

20. N6 1 2 dicarboxyethylAMP AMP lyase fumarate forming (rxn00800_c0), EC 4.3.2.2
   Adenylosuccinate ⇌ AMP + Fumarate  (cytosol_0)
   Genes: ((TBE6-bin-02.genome.CDS.4131)) or ((TBE6-bin-02.genome.CDS.4131))

21. 1 5 Phosphoribosyl 5 amino 4 N succinocarboxamide imidazole AMP lyase (rxn03136_c0), EC 4.3.2.2
   SAICAR ⇌ H+ + Fumarate + AICAR  (cytosol_0)
   Genes: ((TBE6-bin-02.genome.CDS.4131)) or ((TBE6-bin-02.genome.CDS.4131))

22. 10 Formyltetrahydrofolate 5 phosphoribosyl 5 amino 4 imidazolecarboxamide formyltransferase (rxn03137_c0), EC 2.1.2.3
   10-Formyltetrahydrofolate + AICAR ⇌ Tetrahydrofolate + FAICAR  (cytosol_0)
   Genes: (TBE6-bin-02.genome.CDS.660 or TBE6-bin-02.genome.CDS.3731) and (TBE6-bin-02.genome.CDS.3732 or TBE6-bin-02.genome.CDS.660 or TBE6-bin-02.genome.CDS.3731)

23. 10 Formyltetrahydrofolate 5 phosphoribosylglycinamide formyltransferase (rxn03004_c0), EC 2.1.2.2
   10-Formyltetrahydrofolate + GAR ⇌ H+ + Tetrahydrofolate + N-Formyl-GAR  (cytosol_0)
   Genes: ((TBE6-bin-02.genome.CDS.4721)) or ((TBE6-bin-02.genome.CDS.4721))

24. 5 Phosphoribosylformylglycinamide L glutamine amido ligase ADP forming (rxn03084_c0), EC 6.3.5.3
   H2O + ATP + L-Glutamine + N-Formyl-GAR → ADP + Phosphate + L-Glutamate + H+ + 5'-Phosphoribosylformylglycinamidine  (cytosol_0)
   Genes: (TBE6-bin-02.genome.CDS.3448) and (TBE6-bin-02.genome.CDS.3448) and (TBE6-bin-02.genome.CDS.3449)

25. IMP 1,2-hydrolase (decyclizing) (rxn00832_c0), EC 2.1.2.3, 3.5.4.10
   H2O + IMP ⇌ FAICAR  (cytosol_0)
   Genes: (TBE6-bin-02.genome.CDS.3731 or TBE6-bin-02.genome.CDS.660 or TBE6-bin-02.genome.CDS.3732) and (TBE6-bin-02.genome.CDS.3731 or TBE6-bin-02.genome.CDS.660)

26. IMP:NAD+ oxidoreductase (rxn00834_c0), EC 1.1.1.205
   H2O + NAD + IMP ⇌ NADH + H+ + XMP  (cytosol_0)
   Genes: TBE6-bin-02.genome.CDS.4132

27. Xanthosine-5'-phosphate:L-glutamine amido-ligase (AMP-forming) (rxn00917_c0), EC 6.3.5.2
   H2O + ATP + L-Glutamine + XMP → PPi + AMP + L-Glutamate + 3 H+ + GMP  (cytosol_0)
   Genes: TBE6-bin-02.genome.CDS.4135

28. Deoxyinosine:orthophosphate ribosyltransferase (rxn01985_c0), EC 2.4.2.1, 2.4.2.4
   Phosphate + Deoxyinosine ⇌ HYXN + deoxyribose-1-phosphate  (cytosol_0)
   Genes: TBE6-bin-02.genome.CDS.3169 or TBE6-bin-02.genome.CDS.3481

29. Xanthosine:orthophosphate ribosyltransferase (rxn01649_c0), EC 2.4.2.-, 2.4.2.1
   Phosphate + Xanthosine ⇌ XAN + Ribose 1-phosphate  (cytosol_0)
   Genes: TBE6-bin-02.genome.CDS.3481 or TBE6-bin-02.genome.CDS.3169

30. XMP:pyrophosphate phosphoribosyltransferase (rxn01544_c0), EC 2.4.2.22, 2.4.2.8
   PRPP + XAN → PPi + H+ + XMP  (cytosol_0)
   Genes: TBE6-bin-02.genome.CDS.3444 or TBE6-bin-02.genome.CDS.5821

31. 5 phosphoribosylamine diphosphate phospho alpha D ribosyltransferase glutamate amidating (rxn00790_c0), EC 2.4.2.14
   H2O + L-Glutamine + PRPP → PPi + L-Glutamate + H+ + 5-Phosphoribosylamine  (cytosol_0)
   Genes: ((TBE6-bin-02.genome.CDS.4723)) or ((TBE6-bin-02.genome.CDS.4749))

32. 5-Phospho-D-ribosylamine:glycine ligase (ADP-forming) (rxn02895_c0), EC 6.3.4.13
   ATP + Glycine + 5-Phosphoribosylamine → ADP + Phosphate + H+ + GAR  (cytosol_0)
   Genes: TBE6-bin-02.genome.CDS.4720

33. ATP GDP phosphotransferase (rxn00237_c0), EC 2.7.4.6
   ATP + GDP ⇌ ADP + GTP  (cytosol_0)
   Genes: TBE6-bin-02.genome.CDS.4564

34. 1 5 Phosphoribosyl 5 amino 4 carboxyimidazole L aspartate ligase ADP forming (rxn03147_c0), EC 6.3.2.6
   ATP + L-Aspartate + 5'-Phosphoribosyl-4-carboxy-5-aminoimidazole → ADP + Phosphate + H+ + SAICAR  (cytosol_0)
   Genes: ((TBE6-bin-02.genome.CDS.5072)) or ((TBE6-bin-02.genome.CDS.4722))

35. ATP IDP phosphotransferase (rxn00515_c0), EC 2.7.4.6
   ATP + IDP ⇌ ADP + ITP  (cytosol_0)
   Genes: TBE6-bin-02.genome.CDS.4564

36. 2 Deoxyadenosine 5 diphosphate oxidized thioredoxin 2 oxidoreductase (rxn05231_c0), EC 1.17.4.1
   ADP + trdrd → H2O + dADP + trdox  (cytosol_0)
   Genes: ((TBE6-bin-02.genome.CDS.4628)) or ((TBE6-bin-02.genome.CDS.5912))

37. ATP dADP phosphotransferase (rxn00839_c0), EC 2.7.4.6
   ATP + dADP ⇌ ADP + dATP  (cytosol_0)
   Genes: TBE6-bin-02.genome.CDS.4564

38. ATP:sulfate adenylyltransferase (rxn00379_c0), EC 2.7.7.4
   ATP + Sulfate ⇌ PPi + APS  (cytosol_0)
   Genes: TBE6-bin-02.genome.CDS.5048

39. ATP GTP 3 diphosphotransferase (rxn00303_c0), EC 2.7.6.5
   ATP + GTP ⇌ AMP + 2 H+ + Guanosine 5'-triphosphate,3'-diphosphate  (cytosol_0)
   Genes: TBE6-bin-02.genome.CDS.5096

40. ATP diphosphate lyase cyclizing 3 5 cyclic AMP forming (rxn00065_c0), EC 4.6.1.1
   ATP → PPi + H+ + cAMP  (cytosol_0)
   Genes: ((TBE6-bin-02.genome.CDS.5398 or TBE6-bin-02.genome.CDS.5133 or TBE6-bin-02.genome.CDS.4272 or TBE6-bin-02.genome.CDS.5989 or TBE6-bin-02.genome.CDS.5945 or TBE6-bin-02.genome.CDS.5497 or TBE6-bin-02.genome.CDS.4575 or TBE6-bin-02.genome.CDS.5123 or TBE6-bin-02.genome.CDS.5689 or TBE6-bin-02.genome.CDS.3310 or TBE6-bin-02.genome.CDS.3494 or TBE6-bin-02.genome.CDS.5429)) or ((TBE6-bin-02.genome.CDS.3494 or TBE6-bin-02.genome.CDS.5429 or TBE6-bin-02.genome.CDS.5123 or TBE6-bin-02.genome.CDS.3310 or TBE6-bin-02.genome.CDS.5689 or TBE6-bin-02.genome.CDS.5989 or TBE6-bin-02.genome.CDS.5497 or TBE6-bin-02.genome.CDS.5945 or TBE6-bin-02.genome.CDS.4575 or TBE6-bin-02.genome.CDS.5398 or TBE6-bin-02.genome.CDS.4272 or TBE6-bin-02.genome.CDS.5133))

41. Adenosine 3',5'-phosphate 5'-nucleotidohydrolase (rxn00140_c0), EC 3.1.4.17, 3.1.4.53
   H2O + cAMP ⇌ AMP + H+  (cytosol_0)
   Genes: TBE6-bin-02.genome.CDS.4627

42. 2 Deoxyguanosine 5 diphosphate oxidized thioredoxin 2 oxidoreductase (rxn05233_c0), EC 1.17.4.1
   GDP + trdrd → H2O + dGDP + trdox  (cytosol_0)
   Genes: ((TBE6-bin-02.genome.CDS.4628)) or ((TBE6-bin-02.genome.CDS.5912))

43. ATP:carbamate phosphotransferase (rxn00114_c0), EC 2.7.2.2
   ATP + CO2 + NH3 ⇌ ADP + 2 H+ + Carbamoylphosphate  (cytosol_0)
   Genes: TBE6-bin-02.genome.CDS.6038

44. 5-Hydroxyisourate amidohydrolase (rxn04453_c0), EC 3.5.2.17
   H2O + 5-Hydroxyisourate → H+ + 5-Hydroxy-2-oxo-4-ureido-2,5-dihydro-1H-imidazole-5-carboxylate  (cytosol_0)
   Genes: TBE6-bin-02.genome.CDS.4815

45. rxn04457 (rxn04457_c0)
   5-Hydroxy-2-oxo-4-ureido-2,5-dihydro-1H-imidazole-5-carboxylate → CO2 + (R)-Allantoin  (cytosol_0)
   Genes: unknown gene

46. Deoxyadenosine aminohydrolase (rxn01858_c0), EC 3.5.4.4
   H2O + H+ + Deoxyadenosine → NH3 + Deoxyinosine  (cytosol_0)
   Genes: TBE6-bin-02.genome.CDS.6140 or TBE6-bin-02.genome.CDS.6139 or TBE6-bin-02.genome.CDS.4246

47. Adenosine aminohydrolase (rxn01137_c0), EC 3.5.4.4
   H2O + H+ + Adenosine → NH3 + Inosine  (cytosol_0)
   Genes: TBE6-bin-02.genome.CDS.4246 or TBE6-bin-02.genome.CDS.6140 or TBE6-bin-02.genome.CDS.6139

48. 2 Deoxyadenosine 5 triphosphate oxydized thioredoxin 2 oxidoreductase (rxn05232_c0), EC 1.17.4.2
   ATP + trdrd → H2O + dATP + trdox  (cytosol_0)
   Genes: TBE6-bin-02.genome.CDS.5780 or TBE6-bin-02.genome.CDS.5779